Valine, leucine and isoleucine biosynthesis in [Enterobacter] lignolyticus SCF1
Subsystem of KBase model GCF_000164865.1, a genome-scale metabolic model of [Enterobacter] lignolyticus SCF1. It holds 9 reactions and 7 genes.
The model file names no subsystems; reactions are grouped by the subsystem or pathway that their identifiers have in BiGG, VMH, KEGG or MetaCyc, so a group may be only a fragment of its pathway.

- 2-Aceto-2-hydroxybutanoate ⇌ (R)-3-Hydroxy-3-methyl-2-oxopentanoate in the cytosol. (S)-2-Aceto-2-hydroxybutanoate:NADP+ oxidoreductase (isomerizing) (EC 1.1.1.86, 5.4.99.3), encoded by ENTCL_RS21340.
- NADP + 2,3-Dihydroxy-3-methylvalerate ⇌ NADPH + H+ + (R)-3-Hydroxy-3-methyl-2-oxopentanoate in the cytosol. (R)-2,3-Dihydroxy-3-methylpentanoate:NADP+ oxidoreductase (isomerizing) (EC 1.1.1.86), encoded by ENTCL_RS21340.
- Pyruvate + L-Valine ⇌ L-Alanine + 3-Methyl-2-oxobutanoate in the cytosol. L-Valine:pyruvate aminotransferase (EC 2.6.1.66), encoded by ENTCL_RS00850.
- H2O + Acetyl-CoA + 3-Methyl-2-oxobutanoate → CoA + H+ + 2-Isopropylmalate in the cytosol. acetyl-CoA:3-methyl-2-oxobutanoate C-acetyltransferase (thioester-hydrolysing, carboxymethyl-forming) (EC 2.3.3.13, 4.1.3.12), encoded by ENTCL_RS18235.
- 2-Isopropylmalate ⇌ H2O + 2-Isopropylmaleate in the cytosol. 2-Isopropylmalate hydro-lyase (EC 4.2.1.33), encoded by ENTCL_RS18250 or ENTCL_RS18245 or (ENTCL_RS18245 and ENTCL_RS18250).
- 3-Isopropylmalate ⇌ H2O + 2-Isopropylmaleate in the cytosol. 3-Isopropylmalate hydro-lyase (EC 4.2.1.33), encoded by ENTCL_RS18250 or ENTCL_RS18245 or (ENTCL_RS18245 and ENTCL_RS18250).
- NAD + 3-Isopropylmalate ⇌ NADH + H+ + 2-isopropyl-3-oxosuccinate in the cytosol. 3-Isopropylmalate:NAD+ oxidoreductase (EC 1.1.1.85), encoded by ENTCL_RS18240.
- 2,3-Dihydroxy-3-methylvalerate → H2O + 3MOP in the cytosol. (R)-2,3-Dihydroxy-3-methylpentanoate hydro-lyase (EC 4.2.1.9), encoded by ENTCL_RS21395.
- NADP + 2,3-Dihydroxy-isovalerate ⇌ NADPH + H+ + 2-Oxo-3-hydroxyisovalerate in the cytosol. (R)-2,3-Dihydroxy-3-methylbutanoate:NADP+ oxidoreductase (isomerizing) (EC 1.1.1.86), encoded by ENTCL_RS21340.

Genes: ENTCL_RS18235, ENTCL_RS21340, ENTCL_RS00850, ENTCL_RS18250, ENTCL_RS18245, ENTCL_RS18240, ENTCL_RS21395